Vitamin B6 metabolism - Achromobacter xylosoxidans NCTC10807
KEGG pathway axx00750
Organism: Achromobacter xylosoxidans NCTC10807 (Prokaryotes > Bacteria > Betaproteobacteria > Achromobacter)
The steps and any description are KEGG's general ones. This genome's genes are matched to them by orthology.
Class: Metabolism > Metabolism of cofactors and vitamins

Pyridoxal phosphate biosynthesis, erythrose-4P => pyridoxal-P (module M00124, partly present):
1) D-Erythrose 4-phosphate <=> 4-Phospho-D-erythronate. Reaction R01825. No gene is listed for this step.
2) 4-Phospho-D-erythronate <=> 2-Oxo-3-hydroxy-4-phosphobutanoate. Reaction R04210. No gene is listed for this step.
3) 2-Oxo-3-hydroxy-4-phosphobutanoate <=> O-Phospho-4-hydroxy-L-threonine. O-Phospho-4-hydroxy-L-threonine + 2-Oxoglutarate <=> 2-Oxo-3-hydroxy-4-phosphobutanoate + L-Glutamate (R05085, EC 2.6.1.52). Catalysed by phosphoserine aminotransferase: serC (ERS451415_01605).
4) O-Phospho-4-hydroxy-L-threonine => 2-Amino-3-oxo-4-phosphonooxybutyrate. O-Phospho-4-hydroxy-L-threonine + NAD+ <=> 2-Amino-3-oxo-4-phosphonooxybutyrate + NADH + H+ (R05681, EC 1.1.1.262). Catalysed by 4-hydroxythreonine-4-phosphate dehydrogenase: pdxA2_2 (ERS451415_02538), pdxA2_1 (ERS451415_01721), pdxA2_4 (ERS451415_04607).
5) 2-Amino-3-oxo-4-phosphonooxybutyrate => 3-Amino-2-oxopropyl phosphate. 2-Amino-3-oxo-4-phosphonooxybutyrate <=> 3-Amino-2-oxopropyl phosphate + CO2 (R07406, EC 1.1.1.262). Catalysed by 4-hydroxythreonine-4-phosphate dehydrogenase: pdxA2_2, pdxA2_1, pdxA2_4.
6) 3-Amino-2-oxopropyl phosphate => Pyridoxine phosphate. 3-Amino-2-oxopropyl phosphate + 1-Deoxy-D-xylulose 5-phosphate <=> Pyridoxine phosphate + Orthophosphate + 2 H2O (R05838, EC 2.6.99.2). Catalysed by pyridoxine 5-phosphate synthase: pdxJ (ERS451415_04636).
7) Pyridoxine phosphate => Pyridoxal phosphate. Pyridoxine phosphate + Oxygen <=> Hydrogen peroxide + Pyridoxal phosphate (R00278, EC 1.4.3.5). Catalysed by pyridoxamine 5'-phosphate oxidase: pdxH (ERS451415_00937).

Further reactions:
O-Phospho-4-hydroxy-L-threonine => 4-Hydroxy-L-threonine. O-Phospho-4-hydroxy-L-threonine + H2O <=> 4-Hydroxy-L-threonine + Orthophosphate (R05086, EC 4.2.3.1). Catalysed by threonine synthase: thrC_3 (ERS451415_05088), thrC_1 (ERS451415_01466), thrC_2 (ERS451415_01777).
Pyridoxine <=> Pyridoxal. Pyridoxine + NADP+ <=> Pyridoxal + NADPH + H+ (R01708, EC 1.1.1.65). Catalysed by pyridoxine 4-dehydrogenase: ydbC (ERS451415_03156).
Pyridoxal => Pyridoxal phosphate. ATP + Pyridoxal <=> ADP + Pyridoxal phosphate (R00174, EC 2.7.1.35). Catalysed by pyridoxine kinase: pdxK (ERS451415_04124).
Pyridoxine <=> Pyridoxal. Pyridoxine + Oxygen <=> Pyridoxal + Hydrogen peroxide (R01711, EC 1.4.3.5). Catalysed by pyridoxamine 5'-phosphate oxidase: pdxH.
Pyridoxine => Pyridoxine phosphate. ATP + Pyridoxine <=> ADP + Pyridoxine phosphate (R01909, EC 2.7.1.35). Catalysed by pyridoxine kinase: pdxK.
Pyridoxamine phosphate => Pyridoxal phosphate. Pyridoxamine phosphate + H2O + Oxygen <=> Pyridoxal phosphate + Ammonia + Hydrogen peroxide (R00277, EC 1.4.3.5). Catalysed by pyridoxamine 5'-phosphate oxidase: pdxH.
Pyridoxamine <=> Pyridoxal. Pyridoxamine + H2O + Oxygen <=> Pyridoxal + Ammonia + Hydrogen peroxide (R01710, EC 1.4.3.5). Catalysed by pyridoxamine 5'-phosphate oxidase: pdxH.
Pyridoxamine => Pyridoxamine phosphate. ATP + Pyridoxamine <=> ADP + Pyridoxamine phosphate (R02493, EC 2.7.1.35). Catalysed by pyridoxine kinase: pdxK.
